AGORA2 Salmonella enterica subsp enterica serovar Agona str 20 H 06: Folate metabolism
Organism: Salmonella enterica subsp enterica serovar Agona str 20 H 06
28 reactions and 29 genes.

- chorismate + L-glutamine → 4-amino-4-deoxychorismate + L-glutamate in the cytosol. 4-amino-4-deoxychorismate synthase (EC 2.6.1.85), encoded by 1265614.3.2287_22.peg or 1265614.3.3170_21.peg.
- 4-amino-4-deoxychorismate → 4-Aminobenzoate + H+ + Pyruvate in the cytosol. 4-aminobenzoate synthase (EC 4.1.3.38), encoded by 1265614.3.1220.peg.
- 2-Amino-4-hydroxy-6-hydroxymethyl-7,8-dihydropteridine + 4-Aminobenzoate → Dihydropteroate + H2O in the cytosol. dihydropteroate synthase (EC 2.5.1.15), encoded by (WP_000764711.1 or SA20_RS15355) or WP_000445179.1.
- ATP + Dihydropteroate + L-glutamate → ADP + 7,8-Dihydrofolate + H+ + phosphate in the cytosol. dihydrofolate synthase (EC 6.3.2.12), encoded by 1265614.3.310_11_19.peg.
- 7,8-Dihydrofolate + NADP+ ⇌ Folate + NADPH in the cytosol. dihydrofolate reductase (EC 1.5.1.3), encoded by WP_000624379.1 or SA20_RS11110.
- 7,8-Dihydrofolate + H+ + NADPH ⇌ NADP+ + 5,6,7,8-Tetrahydrofolate in the cytosol. Dihydrofolate Reductase (EC 1.5.1.3), encoded by 1265614.3.823_12.peg.
- 5-formyltetrahydrofolate(2-) + L-glutamate ⇌ H+ + N-Formyl-L-glutamate + 5,6,7,8-Tetrahydrofolate in the cytosol. 5-Formyltetrahydrofolate:L-glutamate N-formiminotransferase, encoded by WP_001285165.1 or SA20_RS28460.
- ATP + L-glutamate + 5,6,7,8-Tetrahydrofolate → ADP + H+ + phosphate + Tetrahydrofolyl-[Glu](2) in the cytosol. TetrahydrofolateL-glutamate gamma-ligase (ADP-forming) (EC 6.3.2.17), encoded by 1265614.3.310_11_19.peg.
- 5-Formiminotetrahydrofolate + L-glutamate ⇌ N-Formimidoyl-L-glutamate + H+ + 5,6,7,8-Tetrahydrofolate in the cytosol. Glutamate formiminotransferase (EC 2.1.2.5) @ Glutamate formyltransferase, encoded by SA20_RS28460 or WP_001285165.1.
- Glycine + NAD+ + 5,6,7,8-Tetrahydrofolate → CO2 + 5,10-Methylenetetrahydrofolate + NADH + Ammonium in the cytosol. Glycine Cleavage System (EC 2.1.2.10), encoded by WP_000972961.1 or (SA20_RS19485 or WP_001028589.1).
- 5-Methyltetrahydrofolate + NADP+ ⇌ 2 H+ + 5,10-Methylenetetrahydrofolate + NADPH in the cytosol. methylenetetrahydrofolate reductase NADPH2 (EC 1.5.1.20), encoded by SA20_RS23100 or WP_000007508.1.
- 5,10-Methylenetetrahydrofolate + NADP+ ⇌ 5,10-Methenyltetrahydrofolate + NADPH in the cytosol. Methylenetetrahydrofolate Dehydrogenase (NADP) (EC 1.5.1.5), encoded by SA20_RS19945 and SA20_RS19945.
- 5-formyltetrahydrofolate(2-) + H+ ⇌ H2O + 5,10-Methenyltetrahydrofolate in the cytosol. aminomethyltransferase, encoded by WP_001028589.1 or SA20_RS19485.
- H2O + 5,10-Methenyltetrahydrofolate ⇌ 10-Formyltetrahydrofolate + H+ in the cytosol. Methenyltetrahydrofolate Cyclohydrolase (EC 3.5.4.9), encoded by SA20_RS19945 and SA20_RS19945.
- 10-Formyltetrahydrofolate + ATP + 4 L-glutamate → 10-formyltetrahydrofolate-[Glu](5) + ADP + 3 H2O + H+ + phosphate in the cytosol. Folylpolyglutamate Synthetase (10Fthf) (EC 6.3.2.17), encoded by SA20_RS08815 and SA20_RS08815.
- 10-Formyltetrahydrofolate + H2O → Formate + H+ + 5,6,7,8-Tetrahydrofolate in the cytosol. formyltetrahydrofolate deformylase (EC 3.5.1.10), encoded by WP_001191152.1 or SA20_RS17375.
- N2-Formyl-N1-(5-phospho-D-ribosyl)glycinamide + 2 H+ + 5,6,7,8-Tetrahydrofolate ⇌ N1-(5-Phospho-D-ribosyl)glycinamide + H2O + 5,10-Methenyltetrahydrofolate in the cytosol. rxn03005, encoded by WP_001028589.1 or SA20_RS19485.
- 2-Amino-4-hydroxy-6-hydroxymethyl-7,8-dihydropteridine diphosphate + 4-Aminobenzoate → Dihydropteroate + Diphosphate in the cytosol. dihydropteroate synthase (EC 2.5.1.15), encoded by 1265614.3.1765.peg.
- meso-2,6-Diaminoheptanedioate + H2O + NADP+ ⇌ H+ + L-2-Amino-6-oxopimelate + NADPH + Ammonium in the cytosol. Meso-diaminopimelate D-dehydrogenase (EC 1.4.1.16), encoded by 1265614.3.579.peg.
- 7,8-dihydroneopterin 3-triphosphate(4-) + H2O → Dihydroneopterin monophosphate + H+ + Diphosphate in the cytosol. Dihydroneopterin triphosphate pyrophosphatase (EC 3.6.1.-), no gene assigned.
- Dihydroneopterin monophosphate + H2O → Dihydroneopterin + phosphate in the cytosol. Dihydroneopterin monophosphate dephosphorylase (EC 3.6.1.-), no gene assigned.
- Dihydroneopterin → 2-Amino-4-hydroxy-6-hydroxymethyl-7,8-dihydropteridine + glycolaldehyde in the cytosol. dihydroneopterin aldolase (EC 4.1.2.25), encoded by 1265614.3.4257_7.peg.
- 2-Amino-4-hydroxy-6-hydroxymethyl-7,8-dihydropteridine + ATP → 2-Amino-4-hydroxy-6-hydroxymethyl-7,8-dihydropteridine diphosphate + AMP + H+ in the cytosol. 2-amino-4-hydroxy-6-hydroxymethyldihydropteridine diphosphokinase (EC 2.7.6.3), encoded by 1265614.3.4169.peg.
- 5-formyltetrahydrofolate(2-) + ATP → ADP + 5,10-Methenyltetrahydrofolate + phosphate in the cytosol. 5-Formethyltetrahydrofolate Cyclo-Ligase (EC 6.3.3.2), encoded by (WP_006493293.1 or SA20_RS10285) or WP_001263741.1.
- GTP + H2O → Formamidopyrimidine nucleoside triphosphate in the cytosol. GTP 7, 8-8, 9-Dihydrolase (EC 3.5.4.16), encoded by SA20_RS26945.
- Formamidopyrimidine nucleoside triphosphate + H2O → 2,5-Diaminopyrimidine nucleoside triphosphate + Formate + H+ in the cytosol. Formamidopyrimidine Nucleoside Triphosphate 7, 8-8, 9-Dihydrolase (EC 3.5.4.16), encoded by SA20_RS26945.
- 2,5-Diaminopyrimidine nucleoside triphosphate → 2,5-Diamino-6-(5-triphosphoryl-3,4-trihydroxy-2-oxopentyl)- amino-4-oxopyrimidine in the cytosol. GTP 7, 8-8, 9-Dihydrolase (EC 3.5.4.16), encoded by SA20_RS26945.
- 7,8-dihydroneopterin 3-triphosphate(4-) + H2O → 2,5-Diamino-6-(5-triphosphoryl-3,4-trihydroxy-2-oxopentyl)- amino-4-oxopyrimidine in the cytosol. 2-Amino-4-Hydroxy-6- (Erythro-1, 2, 3-Trihydroxypropyl) Dihydropteridine Triphosphate 7, 8-8, 9-Dihydrolase (EC 3.5.4.16), encoded by SA20_RS26945.